One subsystem of KBase model GCF_000014225.1, a genome-scale metabolic model of Paraglaciecola sp. T6c: 7 reactions and 4 genes.
The model file names no subsystems; reactions are grouped by the subsystem or pathway that their identifiers have in BiGG, VMH, KEGG or MetaCyc, so a group may be only a fragment of its pathway.

1. Undecaprenyl-diphosphate phosphohydrolase, EC 3.6.1.27
   H2O + Bactoprenyl diphosphate -> Phosphate + 2 H+ + Undecaprenylphosphate  (cytosol)
   Genes: PATL_RS05345

2. UDPMurAc(oyl-L-Ala-D-gamma-Glu-L-Lys-D-Ala-D-Ala):undecaprenyl-phosphate phospho-N-acetylmuramoyl-pentapeptide-transferase, EC 2.7.8.13
   Undecaprenylphosphate + UDPMurAc(oyl-L-Ala-D-gamma-Glu-L-Lys-D-Ala-D-Ala) <-> UMP + MurAc(oyl-L-Ala-D-gamma-Glu-L-Lys-D-Ala-D-Ala)-diphospho- undecaprenol  (cytosol)
   Genes: PATL_RS18055

3. UDP-N-acetylmuramoyl-L-alanyl-gamma-D-glutamyl-meso-2,6-diaminopimeloyl-D-alanyl-D-alanine:undecaprenyl-phosphate phospho-N-acetylmuramoyl-pentapeptide-transferase, EC 2.7.8.13
   Undecaprenylphosphate + UDP-N-acetylmuramoyl-L-alanyl-D-glutamyl-6-carboxy-L-lysyl-D-alanyl- D-alanine <-> UMP + Undecaprenyl-diphospho-N-acetylmuramoyl-L-alanyl-D-glutamyl-meso-2-6-diaminopimeloyl-D-alanyl-D-alanine  (cytosol)
   Genes: PATL_RS18055

4. UDP-N-acetyl-D-glucosamine:undecaprenyl-diphospho-N-acetylmuramoyl-L-alanyl-gamma-D-glutamyl-meso-2,6-diaminopimeloyl-D-alanyl-D-alanine 4-beta-N-acetylglucosaminlytransferase, EC 2.4.1.227
   UDP-N-acetylglucosamine + Undecaprenyl-diphospho-N-acetylmuramoyl-L-alanyl-D-glutamyl-meso-2-6-diaminopimeloyl-D-alanyl-D-alanine <-> UDP + Undecaprenyl-diphospho-N-acetylmuramoyl--N-acetylglucosamine-L-ala-D-glu-meso-2-6-diaminopimeloyl-D-ala-D-ala  (cytosol)
   Genes: PATL_RS18040

5. Undecaprenyl-diphospho-N-acetylmuramoyl-(N-acetylglucosamine)-, EC 6.3.1.2
   ATP + NH3 + Undecaprenyl-diphospho-N-acetylmuramoyl--N-acetylglucosamine-L-ala-D-glu-meso-2-6-diaminopimeloyl-D-ala-D-ala -> ADP + Phosphate + H+ + Undecaprenyl-diphospho-N-acetylmuramoyl-(N-acetylglucosamine)-L-alanyl-D-glutaminyl-meso-2,6-diaminopimeloyl-D-alanyl-D-alanine  (cytosol)
   Genes: PATL_RS05240

6. UDP-N-acetyl-D-glucosamine:N-acetyl-alpha-D-muramyl(oyl-L-Ala-gamma-D-Glu-L-Lys-D-Ala-D-Ala)-diphosphoundecaprenol 4-beta-N-acetylglucosaminlytransferase, EC 2.4.1.227
   UDP-N-acetylglucosamine + MurAc(oyl-L-Ala-D-gamma-Glu-L-Lys-D-Ala-D-Ala)-diphospho- undecaprenol <-> UDP + Undecaprenyl-diphospho-N-acetylmuramoyl-(N-acetylglucosamine)-L-alanyl-gamma-D-glutamyl-L-lysyl-D-alanyl-D-alanine  (cytosol)
   Genes: PATL_RS18040

7. Undecaprenyl-diphospho-N-acetylmuramoyl-(N-acetylglucosamine)-L-alanyl-gamma-D-glutamyl-L-lysyl-D-alanyl-D-alanine:ammonia ligase (ADP-forming), EC 6.3.5.-
   ATP + NH3 + Undecaprenyl-diphospho-N-acetylmuramoyl-(N-acetylglucosamine)-L-alanyl-gamma-D-glutamyl-L-lysyl-D-alanyl-D-alanine -> ADP + Phosphate + H+ + Undecaprenyl-diphospho-N-acetylmuramoyl-(N-acetylglucosamine)-L-alanyl-D-isoglutaminyl-L-lysyl-D-alanyl-D-alanine  (cytosol)
   Genes: PATL_RS05240

Subsystem: Peptidoglycan biosynthesis